One subsystem of 1295140.4 (emmamglass/PATHGENN), a genome-scale metabolic model of Haemophilus influenzae CGSHiCZ412602: 6 reactions and 1 gene.
The model file names no subsystems; reactions are grouped by the subsystem or pathway that their identifiers have in BiGG, VMH, KEGG or MetaCyc, so a group may be only a fragment of its pathway.
Gene identifiers with a prefix, such as hia:H733_1450, appear to be sequence matches in KEGG and can belong to other species.

1. 2-(2'-methylthio)ethylmalate hydroxymutase, EC 5.4.4.-
   2-(2'-Methylthio)ethylmalate <=> 3-(2'-Methylthio)ethylmalate  (cytosol)
   Genes: hia:H733_1450

2. 2-(3'-methylthio)heptylmalate hydroxymutase, EC 5.4.4.-
   2-(7'-Methylthio)heptylmalate <=> 3-(7'-Methylthio)heptylmalate  (cytosol)
   Genes: hia:H733_1450

3. 2-(3'-methylthio)butylmalate hydroxymutase, EC 5.4.4.-
   2-(4'-Methylthio)butylmalate <=> 3-(4'-Methylthio)butylmalate  (cytosol)
   Genes: hia:H733_1450

4. 2-(3'-methylthio)pentylmalate hydroxymutase, EC 5.4.4.-
   2-(5'-Methylthio)pentylmalate <=> 3-(5'-Methylthio)pentylmalate  (cytosol)
   Genes: hia:H733_1450

5. 2-(3'-methylthio)hexylmalate hydroxymutase, EC 5.4.4.-
   2-(6'-Methylthio)hexylmalate <=> 3-(6'-Methylthio)hexylmalate  (cytosol)
   Genes: hia:H733_1450

6. 2-(3'-methylthio)propylmalate hydroxymutase, EC 5.4.4.-
   2-(3'-Methylthio)propylmalate <=> 3-(3'-Methylthio)propylmalate  (cytosol)
   Genes: hia:H733_1450

Subsystem: Glucosinolate biosynthesis